1283.980 (emmamglass/PATHGENN): Glycine, serine and threonine metabolism
Organism: Staphylococcus haemolyticus
26 reactions and 33 genes.
The model file names no subsystems; reactions are grouped by the subsystem or pathway that their identifiers have in BiGG, VMH, KEGG or MetaCyc, so a group may be only a fragment of its pathway.
Gene identifiers with a prefix, such as sha:SH1580, appear to be sequence matches in KEGG and can belong to other species.

1. Aspartate Kinase (rxn27724_c), EC 2.7.2.4
   ATP + L-Aspartate <=> ADP + 4-Phospho-L-aspartate  (cytosol)
   Genes: sha:SH1580 or shh:ShL2_01398

2. Aspartate-Semialdehyde Dehydrogenase (rxn33374_c), EC 1.2.1.11
   NADPH + H+ + 4-Phospho-L-aspartate <=> NADP + Phosphate + L-Aspartate4-semialdehyde  (cytosol)
   Genes: kci:CKCE_0405 or sha:SH1517

3. Homoserine Dehydrogenase (rxn27933_c), EC 1.1.1.3
   NAD + L-Homoserine <=> L-Aspartate4-semialdehyde + NADH + H+  (cytosol)
   Genes: sha:SH1579

4. Homoserine Dehydrogenase (rxn27932_c), EC 1.1.1.3
   NADP + L-Homoserine <=> NADPH + H+ + L-Aspartate4-semialdehyde  (cytosol)
   Genes: sha:SH1579

5. R09800 (rxn16641_c), EC 3.5.4.44
   Ectoine + H2O <=> (2S)-2-acetamido-4-aminobutanoate  (cytosol)
   Genes: rad:CO657_24830 or bco:Bcell_3360 or bfd:NCTC4823_03387

6. Cystathionine gamma-lyase (rxn33507_c), EC 4.4.1.1
   H2O + Cystathionine => NH3 + L-Cysteine + 2-Oxobutyrate  (cytosol)
   Genes: sha:SH2548

7. Betaine-Aldehyde Dehydrogenase (rxn27728_c), EC 1.2.1.8
   Betaine aldehyde + H2O + NAD <=> BET + NADH + 2 H+  (cytosol)
   Genes: shh:ShL2_00334

8. P-Cumic Alcohol:Nadp+ Oxidoreductase (rxn33145_c), EC 1.2.1.8
   H2O + NADP + Betaine aldehyde <=> NADPH + 2 H+ + BET  (cytosol)
   Genes: shh:ShL2_00334

9. Phosphoglycerate Dehydrogenase (rxn31801_c), EC 1.1.1.95
   NAD + 3-Phosphoglycerate <=> 3-Phosphonooxypyruvate + NADH + H+  (cytosol)
   Genes: dtu:Dtur_1775 or sha:SH1200

10. 5,10-Methylenetetrahydrofolate:glycine hydroxymethyltransferase (rxn38130_c), EC 2.1.2.1
   L-Serine + Tetrahydrofolate <=> H2O + Glycine + 5-10-Methylenetetrahydrofolate  (cytosol)
   Genes: sha:SH0922

11. Acetyl-Coa:Glycine C-Acetyltransferase (rxn35211_c), EC 2.3.1.29
   Acetyl-CoA + Glycine <=> CoA + L-2-Amino-acetoacetate  (cytosol)
   Genes: sha:SH2457

12. L-Threonine:NAD+ oxidoreductase (rxn33043_c), EC 1.1.1.103
   L-Threonine + NAD <=> NADH + H+ + L-2-Amino-acetoacetate  (cytosol)
   Genes: spib:G8759_17270

13. Glycine-Cleavage Complex (Lipoylprotein), Mitochondrial (rxn30384_c), EC 1.4.4.2
   Lipoylprotein + Glycine + H+ <=> S-Aminomethyldihydrolipoylprotein + CO2  (cytosol)
   Genes: shh:ShL2_01264 or sha:SH1381

14. S-Aminomethyldihydrolipoylprotein:(6S)-Tetrahydrofolate Aminomethyltransferase (Ammonia-Forming) (rxn06600_c), EC 2.1.2.10
   Tetrahydrofolate + S-Aminomethyldihydrolipoylprotein <=> Dihydrolipolprotein + NH3 + 5-10-Methylenetetrahydrofolate  (cytosol)
   Genes: sha:SH1379

15. dihydrolipoylprotein:NAD+ oxidoreductase (rxn30386_c), EC 1.8.1.4
   NAD + Dihydrolipolprotein <=> NADH + H+ + Lipoylprotein  (cytosol)
   Genes: sha:SH1856 or sha:SH0227 or shh:ShL2_00146 or sha:SH1397

16. Glycine Transaminase (rxn35212_c), EC 2.6.1.4, 2.6.1.44
   L-Glutamate + Glyoxalate <=> 2-Oxoglutarate + Glycine  (cytosol)
   Genes: mko:MKLM6_1746

17. Serine--Glyoxylate Aminotransferase (rxn33134_c), EC 2.6.1.45
   Glyoxalate + L-Serine <=> Glycine + Hydroxypyruvate  (cytosol)
   Genes: mko:MKLM6_1746

18. Rxn0-5234.M.Chlamyexp.L-Allo-Threonine (rxn38981_c), EC 4.1.2.48, 4.1.2.49, 4.1.2.5
   L-Allothreonine <=> Glycine + Acetaldehyde  (cytosol)
   Genes: sha:SH1592

19. Threonine Aldolase (rxn35214_c), EC 4.1.2.5
   L-Threonine <=> Glycine + Acetaldehyde  (cytosol)
   Genes: sha:SH1592

20. D-Glycerate Dehydrogenase (rxn27943_c), EC 1.1.1.26, 1.1.1.29, 1.1.1.81
   NAD + Glycerate <=> Hydroxypyruvate + NADH + H+  (cytosol)
   Genes: sha:SH0752 or sha:SH2023

21. Serine--Pyruvate Aminotransferase (rxn33642_c), EC 2.6.1.51
   Pyruvate + L-Serine <=> L-Alanine + Hydroxypyruvate  (cytosol)
   Genes: mko:MKLM6_1746

22. L-Serine Ammonia-Lyase (rxn32961_c), EC 4.2.1.13, 4.3.1.17, 4.3.1.19
   L-Serine => NH3 + Pyruvate  (cytosol)
   Genes: sha:SH0972 or sha:SH0539 or sha:SH0538

23. ATP:L-homoserine O-phosphotransferase (rxn38153_c), EC 2.7.1.39
   ATP + L-Homoserine => ADP + H+ + O-Phospho-L-homoserine  (cytosol)
   Genes: sha:SH1577

24. O-Phospho-L-homoserine phospho-lyase (adding water) (rxn31088_c), EC 4.2.3.1, 4.2.99.2
   O-Phospho-L-homoserine + H2O => Phosphate + L-Threonine  (cytosol)
   Genes: shh:ShL2_01455

25. L-serine dehydratase (rxn30143_c), EC 4.3.1.19
   L-Threonine => NH3 + 2-Oxobutyrate  (cytosol)
   Genes: sha:SH0972

26. Tryptophan Synthase (rxn33994_c), EC 4.2.1.20
   L-Serine + Indoleglycerol phosphate <=> H2O + L-Tryptophan + Glyceraldehyde3-phosphate  (cytosol)
   Genes: sha:SH1537 or sha:SH1536

Genes: sha:SH1580, shh:ShL2_01398, sha:SH2457, spib:G8759_17270, rad:CO657_24830, bco:Bcell_3360, bfd:NCTC4823_03387, sha:SH2548, shh:ShL2_00334, shh:ShL2_01455, shh:ShL2_01264, sha:SH1381, dtu:Dtur_1775, sha:SH1200, sha:SH1379, sha:SH1856, sha:SH0227, shh:ShL2_00146, sha:SH1397, sha:SH0922, sha:SH0752, sha:SH2023, sha:SH0972, sha:SH0539, sha:SH0538, sha:SH1577, sha:SH1579, sha:SH1537, sha:SH1536, mko:MKLM6_1746, sha:SH1592, kci:CKCE_0405, sha:SH1517